One subsystem of Path2Models BMID000000140626, a genome-scale metabolic model of Ethanoligenens harbinense (strain DSM 18485 / JCM 12961 / CGMCC 1.5033 / YUAN-3): 6 reactions and 4 genes.
The model assigns no subsystems; reactions are grouped by the KEGG pathway of their KEGG reaction, so a group may be only a fragment of its pathway. Arrows are two-way because the pipeline did not curate directions.

- H2O + L-saccharopine + NADP(+) ⇌ H(+) + 2-oxoglutarate + NADPH + L-lysinium(1+) in the intracellular. N6-(L-1,3-Dicarboxypropyl)-L-lysine:NADP+ oxidoreductase (L-lysine-forming) (EC 1.5.1.7, 1.5.1.8), encoded by Ethha_0734.
- H2O + L-saccharopine + NAD(+) ⇌ H(+) + NADH(2-) + 2-oxoglutarate + L-lysinium(1+) in the intracellular. N6-(L-1,3-Dicarboxypropyl)-L-lysine:NAD+ oxidoreductase (L-lysine-forming) (EC 1.5.1.7), encoded by Ethha_0734.
- 2-oxoglutarate + L-2-aminoadipate ⇌ 2-oxoadipate(2-) + L-glutamate in the intracellular. L-2-aminoadipate:2-oxoglutarate aminotransferase (EC 2.6.1.39), encoded by Ethha_0604.
- H2O + L-saccharopine + NAD(+) ⇌ H(+) + NADH(2-) + allysine zwitterion + L-glutamate in the intracellular. N6-(L-1,3-Dicarboxypropyl)-L-lysine:NAD+ oxidoreductase (EC 1.5.1.9), encoded by MetaCyc_GIWT_752_MONOMER.
- H(+) + NADH(2-) + acetoacetyl-CoA(4-) ⇌ (S)-3-hydroxybutanoyl-CoA(4-) + NAD(+) in the intracellular. (S)-3-Hydroxybutanoyl-CoA:NAD+ oxidoreductase (EC 1.1.1.157, 1.1.1.211, 1.1.1.35), encoded by Ethha_0260.
- H(+) + NADH(2-) + crotonoyl-CoA(4-) ⇌ butanoyl-CoA + NAD(+) in the intracellular. Butanoyl-CoA:(acceptor) 2,3-oxidoreductase (EC 1.3.1.44, 1.3.8.1, 1.3.99.2), no gene assigned.

Subsystem: Lysine degradation